SRR9221912.asm1 (Gibbons-Lab/2021_microbiome_course_data): Pentose phosphate pathway
Organism: an organism or community that the file does not name
11 reactions and 9 genes.
The model file names no subsystems; reactions are grouped by the subsystem or pathway that their identifiers have in BiGG, VMH, KEGG or MetaCyc, so a group may be only a fragment of its pathway.

reaction | equation | compartment | EC | gene rule | PMID
6-phosphogluconate dehydratase | 6-Phospho-D-gluconate -> 2-Dehydro-3-deoxy-D-gluconate 6-phosphate + H2O | cytosol | 4.2.1.12 | k141_47_208 | -
2-dehydro-3-deoxy-phosphogluconate aldolase | 2-Dehydro-3-deoxy-D-gluconate 6-phosphate -> Glyceraldehyde 3-phosphate + Pyruvate | cytosol | 4.1.2.14, 4.1.2.55 | - | -
Transaldolase | Glyceraldehyde 3-phosphate + Sedoheptulose 7-phosphate <-> D-Erythrose 4-phosphate + D-Fructose 6-phosphate | cytosol | 2.2.1.2 | k141_12_63 | -
Sedoheptulose 1,7-bisphosphate D-glyceraldehyde-3-phosphate-lyase | Sedoheptulose 1,7-bisphosphate <-> Dihydroxyacetone phosphate + D-Erythrose 4-phosphate | cytosol | 4.1.2.13 | k141_40_8 | -
Transketolase | D-Erythrose 4-phosphate + D-Xylulose 5-phosphate <-> D-Fructose 6-phosphate + Glyceraldehyde 3-phosphate | cytosol | 2.2.1.1 | k141_47_335 | -
Transketolase | Alpha-D-Ribose 5-phosphate + D-Xylulose 5-phosphate <-> Glyceraldehyde 3-phosphate + Sedoheptulose 7-phosphate | cytosol | 2.2.1.1 | k141_47_335 | -
Phosphofructokinase (s7p) | ATP + Sedoheptulose 7-phosphate -> ADP + H+ + Sedoheptulose 1,7-bisphosphate | cytosol | 2.7.1.11 | k141_25_139 | -
Sedoheptulose-bisphosphatase | H2O + Sedoheptulose 1,7-bisphosphate -> Phosphate + Sedoheptulose 7-phosphate | cytosol | 3.1.3.11, 3.1.3.37 | k141_28_331 | -
PPM2_2 | 2-deoxy-alpha-D-ribose 1-phosphate -> 2-Deoxy-D-ribose 5-phosphate + 2 H+ | cytosol | - | k141_15_64 | -
Ribose-5-phosphate isomerase | Alpha-D-Ribose 5-phosphate <-> D-Ribulose 5-phosphate | cytosol | 5.3.1.6 | k141_13_21 | -
Ribulose 5-phosphate 3-epimerase | D-Ribulose 5-phosphate <-> D-Xylulose 5-phosphate | cytosol | 5.1.3.1 | k141_47_434 | -